# Nitrogen cycle - Gordonia sp. KTR9
KEGG pathway gor01310
Organism: Gordonia sp. KTR9 (Prokaryotes > Bacteria > Actinomycetota > Gordonia)
The steps and any description are KEGG's general ones. This genome's genes are matched to them by orthology.
Class: Pathway map

This map is essentially the same as map00910 Nitrogen metabolism, but an emphasis here is how chemical compounds are transformed as a biogeochemical cycle and how different microorganisms are involved in specific transformation processes represented by KEGG module M numbers. They include: nitrogen fixation of converting atmospheric nitrogen to ammonia by diazotrophs, such as Rhizobium and Klebsiella, nitrification or oxidation of ammonia to nitrite and nitrate by denitrifying bacteria, such as Nitrosospira, denitrification or reduction of nitrate ultimately to molecular nitrogen by denitrifying bacteria, such as Pseudomonas, dissimilatory nitrate reduction from nitrate to ammonia by many bacteria including Enterobacteria, and annamox or anaerobic ammonium oxidation for conversion of nitrite and ammonium ion directly to molecular nitrogen by certain Planctomycetota. In the nitrogen cycle, eukaryotes are involved only in the energy-consuming assimilatory nitrate reduction. More details of organism groups responsible for each transformation step can be viewed from Taxonomy mapping.

Reactions
Nitrite => Ammonia. Ammonia + 3 NAD+ + 2 H2O <=> Nitrite + 3 NADH + 3 H+ (R00787, EC 1.7.1.15, 1.7.1.4). Catalysed by nitrite reductase (NADH) large subunit: KTR9_3535; nitrite reductase (NADH) small subunit: KTR9_3534; nitrite reductase [NAD(P)H] small subunit: KTR9_1307; nitrite reductase [NAD(P)H] large subunit: KTR9_1306.
